Terpenoid backbone biosynthesis in an organism or community that the file does not name
Subsystem of Ponti (uditakankananonononono/mega27-02-virtual-cell), a genome-scale metabolic model of an organism or community that the file does not name. It holds 3 reactions and 2 genes.
The model file names no subsystems; reactions are grouped by the subsystem or pathway that their identifiers have in BiGG, VMH, KEGG or MetaCyc, so a group may be only a fragment of its pathway.

1. 1-hydroxy-2-methyl-2-(E)-butenyl 4-diphosphate reductase (dmpp) (DMPPS_syn), EC 1.17.1.2
   1-hydroxy-2-methyl-2-(E)-butenyl 4-diphosphate + H+ + Nicotinamide adenine dinucleotide phosphate - reduced => Dimethylallyl diphosphate + H2O + Nicotinamide adenine dinucleotide phosphate  (cytosol)
   Genes: CA264_13735

2. Hydroxymethylglutaryl-CoA lyase (HMGL), EC 4.1.3.4
   Hydroxymethylglutaryl CoA => Acetoacetate + Acetyl-CoA  (cytosol)
   Genes: CA264_09230

3. 1-hydroxy-2-methyl-2-(E)-butenyl 4-diphosphate reductase (ipdp) (IPDPS_syn), EC 1.17.1.2
   1-hydroxy-2-methyl-2-(E)-butenyl 4-diphosphate + H+ + Nicotinamide adenine dinucleotide phosphate - reduced => H2O + Isopentenyl diphosphate + Nicotinamide adenine dinucleotide phosphate  (cytosol)
   Genes: CA264_13735

Genes: CA264_13735, CA264_09230